Path2Models BMID000000142245: Propanoate metabolism
Organism: Chlamydia trachomatis IU824
3 reactions and 6 genes.
The model assigns no subsystems; reactions are grouped by the KEGG pathway of their KEGG reaction, so a group may be only a fragment of its pathway. Arrows are two-way because the pipeline did not curate directions.

reaction | equation | compartment | EC | gene rule | PMID
Acetyl-CoA:carbon-dioxide ligase (ADP-forming) | H(+) + malonyl-CoA(5-) + ADP + phosphate ⇌ acetyl-CoA(4-) + ATP + bicarbonate | intracellular | 6.4.1.2 | BN197_1241 or BN197_1251 or BN197_2651 or BN197_2931 | -
Succinate:CoA ligase (ADP-forming) | ADP + phosphate + succinyl-CoA(5-) ⇌ CoA + succinate(2-) + ATP | intracellular | 6.2.1.4, 6.2.1.5 | BN197_8341 or BN197_8351 | -
Succinate:CoA ligase (GDP-forming) | H(+) + CoA + succinate(2-) + GTP ⇌ GDP(2-) + phosphate + succinyl-CoA(5-) | intracellular | 6.2.1.4 | BN197_8341 or BN197_8351 | -